Phospholipid Biosynthesis CL(14:0/16:0/16:1(9Z)/14:0) (SMP0608570)

Organism: Tannerella forsythia
Category: Metabolite Pathway / Metabolic
Propagated by homology from SMP0001052

Description
Phospholipids are membrane components in E. coli. The major phospholipids of E. coli are phosphatidylethanolamine, phosphatidylglycerol, and cardiolipin. All phospholipids contain sn-glycerol-3-phosphate esterified with fatty acids at the sn-1 and sn-2 positions. The reaction starts from a glycerone phosphate (dihydroxyacetone phosphate) produced in glycolysis. The glycerone phosphate is transformed into an sn-glycerol 3-phosphate (glycerol 3 phosphate) by NADPH-driven glycerol-3-phosphate dehydrogenase. sn-Glycerol 3-phosphate is transformed to a 1-acyl-sn-glycerol 3-phosphate (lysophosphatidic acid). This can be achieved by an sn-glycerol-3-phosphate acyltransferase that interacts either with a long-chain acyl-CoA or with an acyl-[acp]. The 1-acyl-sn-glycerol 3-phosphate is transformed into a 1,2-diacyl-sn-glycerol 3-phosphate (phosphatidic acid) through a 1-acylglycerol-3-phosphate O-acyltransferase. This compound is then converted into a CPD-diacylglycerol through a CTP phosphatidate cytididyltransferase. CPD-diacylglycerol can be transformed either into an L-1-phosphatidylserine or an L-1-phosphatidylglycerol-phosphate through a phosphatidylserine synthase or a phosphatidylglycerophosphate synthase, respectively. The L-1-phosphatidylserine transforms into L-1-phosphatidylethanolamine through a phosphatidylserine decarboxylase. On the other hand, L-1-phosphatidylglycerol-phosphate gets transformed into an L-1-phosphatidyl-glycerol through a phosphatidylglycerophosphatase. These 2 products combine to produce a cardiolipin and an ethanolamine. The L-1 phosphatidyl-glycerol can also interact with cardiolipin synthase resulting in a glycerol and a cardiolipin.

Proteins
Glycerol-3-phosphate dehydrogenase; 1-acyl-sn-glycerol-3-phosphate acyltransferase; Phosphatidate cytidylyltransferase; Thioredoxin; 1,4-alpha-glucan branching enzyme GlgB; Cardiolipin synthase; Pyruvate dehydrogenase

Genes in the diagram
CLI86_02980, EII41_05360

Metabolites
acyl-[acp] ; a holo-[acyl-carrier protein]; Antigen; CDP-DG(14:0/16:0); CDP-DG(16:1(9Z)/14:0); CL(14:0/16:0/16:1(9Z)/14:0); Cytidine monophosphate; Cytidine triphosphate; Dihydroxyacetone phosphate; Ethanolamine; Glycerol; Glycerol 3-phosphate; L-Serine; LysoPA(14:0/0:0); NADP; NADPH; PA(14:0/16:0); PE(14:0/16:0); PG(14:0/16:0); PG(16:1(9Z)/14:0); PGP(16:1(9Z)/14:0); Protein; PS(14:0/16:0); Tetradecanoyl-CoA ; Thioredoxin

Reactions among these elements
1. PG(16:1(9Z)/14:0) + PG(14:0/16:0) => Glycerol + CL(14:0/16:0/16:1(9Z)/14:0); catalysed by cardiolipin synthase
2. PA(14:0/16:0) + Hydrogen Ion + Cytidine triphosphate => Pyrophosphate + CDP-DG(14:0/16:0); catalysed by Phosphatidate cytidylyltransferase